One subsystem of SRR9219915.asm1 (Gibbons-Lab/2021_microbiome_course_data), a genome-scale metabolic model of an organism or community that the file does not name: 3 reactions and 3 genes.
The model file names no subsystems; reactions are grouped by the subsystem or pathway that their identifiers have in BiGG, VMH, KEGG or MetaCyc, so a group may be only a fragment of its pathway.

- L-Glutamate + N-Acetyl-L-2-amino-6-oxopimelate <=> 2-Oxoglutarate + N6-Acetyl-LL-2,6-diaminoheptanedioate in the cytosol. E N-acetyl-L,L-diaminopimelate aminotransferase (EC 2.6.1.-), encoded by k141_27_55.
- H2O + N6-Acetyl-LL-2,6-diaminoheptanedioate <=> LL-2,6-Diaminoheptanedioate + Acetate in the cytosol. N-acetyl-L,L-diaminopimelate deacetylase (EC 3.5.1.47), encoded by k141_9_20.
- 2,3-Dihydrodipicolinate + H+ + NADH => NAD+ + 2,3,4,5-Tetrahydrodipicolinate in the cytosol. Dihydrodipicolinate reductase (NADH) reversible (EC 1.3.1.26), encoded by k141_21_24.

Genes: k141_27_55, k141_9_20, k141_21_24

Subsystem: Lysine biosynthesis